One subsystem of SRR9220806.asm1 (Gibbons-Lab/2021_microbiome_course_data), a genome-scale metabolic model of an organism or community that the file does not name: 4 reactions and 3 genes.
The model file names no subsystems; reactions are grouped by the subsystem or pathway that their identifiers have in BiGG, VMH, KEGG or MetaCyc, so a group may be only a fragment of its pathway.

- CTP + H2O + H+ -> Ammonium + UTP in the cytosol. DCTP deaminase (EC 3.5.4.13), encoded by k141_3_14.
- Reduced FMN + UTP -> DUTP + FMN C17H19N4O9P + H2O in the cytosol. RNTR4_2, encoded by k141_7_38.
- H+ + IDP + Phosphoenolpyruvate -> ITP + Pyruvate in the cytosol. Pyruvate kinase(5) (EC 2.7.1.40), encoded by k141_18_364.
- CTP + Reduced FMN -> DCTP + FMN C17H19N4O9P + H2O in the cytosol. RNTR3_2, encoded by k141_7_38.

Genes: k141_3_14, k141_18_364, k141_7_38

Subsystem: Pyrimidine metabolism